A KEGG organism pathway
Organism: Lysobacter enzymogenes C3 (Prokaryotes > Bacteria > other Gammaproteobacteria > Lysobacter) (part 2 of 3)
Projected from a reference pathway through KEGG orthologs, so not all of it need apply to this organism.

Reaction sequence 15
(4) New starting compound: L-Aspartate <=> beta-Alanine. L-Aspartate <=> beta-Alanine + CO2 (R00489, EC 4.1.1.11). Catalysed by aspartate 1-decarboxylase: panD (GLE_3173).
(5) (R)-Pantoate + beta-Alanine <=> Pantothenate. ATP + (R)-Pantoate + beta-Alanine <=> AMP + Diphosphate + Pantothenate (R02473, EC 6.3.2.1). Catalysed by pantoate--beta-alanine ligase: panC (GLE_3174).

Reaction sequence 16 (genes listed for only part of it)
(1) Ammonia <=> L-Glutamine. ATP + L-Glutamate + Ammonia <=> ADP + Orthophosphate + L-Glutamine (R00253, EC 6.3.1.2). Catalysed by glutamine synthetase: glnA (GLE_5142).
(2) L-Glutamine <=> Carbamoyl phosphate. 2 ATP + L-Glutamine + HCO3- + H2O <=> 2 ADP + Orthophosphate + L-Glutamate + Carbamoyl phosphate (R00575, EC 6.3.5.5). Catalysed by carbamoyl-phosphate synthase large subunit: carB (GLE_2238); carbamoyl-phosphate synthase small subunit: carA (GLE_2237).
(3) Carbamoyl phosphate <=> L-Citrulline. Reaction R01398. No gene is listed for this step.
(4) L-Citrulline <=> N-(L-Arginino)succinate. ATP + L-Citrulline + L-Aspartate <=> AMP + Diphosphate + N-(L-Arginino)succinate (R01954, EC 6.3.4.5). Catalysed by argininosuccinate synthase: argG (GLE_1837).
(5) N-(L-Arginino)succinate <=> L-Arginine. N-(L-Arginino)succinate <=> Fumarate + L-Arginine (R01086, EC 4.3.2.1). Catalysed by argininosuccinate lyase: argH (GLE_1843).
(6) L-Arginine <=> CO2 + Ammonia. Reaction R13308. No gene is listed for this step.

Reaction sequence 17
(1) Chorismate <=> Prephenate (R01715, EC 5.4.99.5). Catalysed by chorismate mutase: GLE_2900; chorismate mutase / prephenate dehydratase: pheA (GLE_2983).
(2) Prephenate <=> Phenylpyruvate. Prephenate <=> Phenylpyruvate + H2O + CO2 (R01373, EC 4.2.1.51). Catalysed by chorismate mutase / prephenate dehydratase: pheA.
(3) Phenylpyruvate <=> L-Phenylalanine. L-Phenylalanine + 2-Oxoglutarate <=> Phenylpyruvate + L-Glutamate (R00694, EC 2.6.1.1, 2.6.1.9). Catalysed by aspartate aminotransferase: GLE_3747; histidinol-phosphate aminotransferase: GLE_1899, GLE_2982.

Reaction sequence 18 (genes listed for only part of it)
(1) Dimethylallyl diphosphate + Isopentenyl diphosphate <=> Geranyl diphosphate. Dimethylallyl diphosphate + Isopentenyl diphosphate <=> Diphosphate + Geranyl diphosphate (R01658, EC 2.5.1.1). Catalysed by farnesyl diphosphate synthase: GLE_3397.
(2) Geranyl diphosphate + Isopentenyl diphosphate <=> trans,trans-Farnesyl diphosphate. Geranyl diphosphate + Isopentenyl diphosphate <=> Diphosphate + trans,trans-Farnesyl diphosphate (R02003, EC 2.5.1.10). Catalysed by farnesyl diphosphate synthase: GLE_3397.
(3) trans,trans-Farnesyl diphosphate + Isopentenyl diphosphate <=> Geranylgeranyl diphosphate. Reaction R02061. No gene is listed for this step.

Further reactions
  3-Oxo-OPC8-CoA <=> OPC6-CoA. OPC6-CoA + Acetyl-CoA <=> CoA + 3-Oxo-OPC8-CoA (R07891, EC 2.3.1.16). Catalysed by acetyl-CoA acyltransferase: GLE_2914.
  3-Oxo-OPC6-CoA <=> OPC4-CoA. OPC4-CoA + Acetyl-CoA <=> CoA + 3-Oxo-OPC6-CoA (R07895, EC 2.3.1.16). Catalysed by acetyl-CoA acyltransferase: GLE_2914.
  3-Oxo-OPC4-CoA <=> (+)-7-Isojasmonic acid CoA. (+)-7-Isojasmonic acid CoA + Acetyl-CoA <=> CoA + 3-Oxo-OPC4-CoA (R07899, EC 2.3.1.16). Catalysed by acetyl-CoA acyltransferase: GLE_2914.
  2-Methyl-6-phytylquinol <=> 2,3-Dimethyl-5-phytylquinol. 2-Methyl-6-phytylquinol + S-Adenosyl-L-methionine <=> 2,3-Dimethyl-5-phytylquinol + S-Adenosyl-L-homocysteine (R07501, EC 2.1.1.295). Catalysed by MPBQ/MSBQ methyltransferase: GLE_2516.
  6-Geranylgeranyl-2-methylbenzene-1,4-diol <=> 6-Geranylgeranyl-2,3-dimethylbenzene-1,4-diol. S-Adenosyl-L-methionine + 6-Geranylgeranyl-2-methylbenzene-1,4-diol <=> S-Adenosyl-L-homocysteine + 6-Geranylgeranyl-2,3-dimethylbenzene-1,4-diol (R10710, EC 2.1.1.295). Catalysed by MPBQ/MSBQ methyltransferase: GLE_2516.
  Acetyl-CoA <=> Acetoacetyl-CoA. 2 Acetyl-CoA <=> CoA + Acetoacetyl-CoA (R00238, EC 2.3.1.16, 2.3.1.9). Catalysed by acetyl-CoA C-acetyltransferase: GLE_1971, GLE_5043; acetyl-CoA acyltransferase: GLE_2914.
  Chorismate <=> Isochorismate (R01717, EC 5.4.4.2). Catalysed by isochorismate synthase: menF (GLE_2624).
  1,4-Dihydroxy-2-naphthoyl-CoA <=> 1,4-Dihydroxy-2-naphthoate. 1,4-Dihydroxy-2-naphthoyl-CoA + H2O <=> 1,4-Dihydroxy-2-naphthoate + CoA (R07262, EC 3.1.2.28). Catalysed by 1,4-dihydroxy-2-naphthoyl-CoA hydrolase: GLE_5187.
  2-Phosphoglycolate <=> Glycolate. 2-Phosphoglycolate + H2O <=> Glycolate + Orthophosphate (R01334, EC 3.1.3.18). Catalysed by phosphoglycolate phosphatase: GLE_0978.
  Glycolate + Oxygen <=> Glyoxylate + Hydrogen peroxide (R00475, EC 1.1.3.15). Catalysed by glycolate dehydrogenase iron-sulfur subunit: glcF (GLE_4262).
  Hydrogen peroxide <=> Oxygen. 2 Hydrogen peroxide <=> Oxygen + 2 H2O (R00009, EC 1.11.1.6). Catalysed by catalase: GLE_3240, katE (GLE_3692), katB (GLE_5204).
  Glycine <=> L-Serine. 5,10-Methylenetetrahydrofolate + Glycine + H2O <=> Tetrahydrofolate + L-Serine (R00945, EC 2.1.2.1). Catalysed by glycine hydroxymethyltransferase: glyA (GLE_4161).
  Hydroxypyruvate <=> D-Glycerate. D-Glycerate + NAD+ <=> Hydroxypyruvate + NADH + H+ (R01388, EC 1.1.1.81). Catalysed by glyoxylate/hydroxypyruvate/2-ketogluconate reductase: GLE_2141.
  Hydroxypyruvate <=> D-Glycerate. D-Glycerate + NADP+ <=> Hydroxypyruvate + NADPH + H+ (R01392, EC 1.1.1.79, 1.1.1.81). Catalysed by glyoxylate/hydroxypyruvate/2-ketogluconate reductase: GLE_2141.
  D-Glycerate <=> 3-Phospho-D-glycerate. ATP + D-Glycerate <=> ADP + 3-Phospho-D-glycerate (R01514, EC 2.7.1.31). Catalysed by D-glycerate 3-kinase: GLE_1153.
  Glycine <=> Ammonia. Glycine + Tetrahydrofolate + NAD+ <=> 5,10-Methylenetetrahydrofolate + Ammonia + CO2 + NADH + H+ (R01221, EC 1.4.1.27). Catalysed by glycine cleavage system P protein (glycine dehydrogenase): gcvP (GLE_1547); dihydrolipoyl dehydrogenase: GLE_0677, GLE_2725; glycine cleavage system T protein (aminomethyltransferase): gcvT (GLE_1072); glycine cleavage system H protein: gcvH (GLE_1074).
  Demethylmenaquinol <=> Menaquinol. Demethylmenaquinol + S-Adenosyl-L-methionine <=> Menaquinol + S-Adenosyl-L-homocysteine (R09736, EC 2.1.1.163). Catalysed by demethylmenaquinone methyltransferase / 2-methoxy-6-polyprenyl-1,4-benzoquinol methylase: ubiE.
  3,4-Dihydroxy-L-phenylalanine <=> 4,5-seco-Dopa. 3,4-Dihydroxy-L-phenylalanine + Oxygen <=> 4,5-seco-Dopa (R08836, EC 1.13.11.-). Catalysed by 4,5-DOPA dioxygenase extradiol: GLE_1307.
  D-Fructose 6-phosphate <=> D-Mannose 6-phosphate. D-Mannose 6-phosphate <=> D-Fructose 6-phosphate (R00772, EC 5.3.1.8). Catalysed by mannose-1-phosphate guanylyltransferase / mannose-6-phosphate isomerase: manA (GLE_4230).
  D-Mannose 6-phosphate <=> D-Mannose 1-phosphate (R01818, EC 5.4.2.8). Catalysed by phosphomannomutase / phosphoglucomutase: GLE_0254.
  D-Mannose 1-phosphate <=> GDP-mannose. GTP + D-Mannose 1-phosphate <=> Diphosphate + GDP-mannose (R00885, EC 2.7.7.13). Catalysed by mannose-1-phosphate guanylyltransferase / mannose-6-phosphate isomerase: manA.
  Anthraniloyl-CoA <=> 2-Methylquinolin-4-ol. Anthraniloyl-CoA + 2 Malonyl-CoA <=> 2-Methylquinolin-4-ol + 3 CO2 + 3 CoA (R12049, EC 2.3.1.-). Catalysed by acyl carrier protein: GLE_1693, GLE_1852, GLE_2102, GLE_4440, GLE_4978.
  Indoleglycerol phosphate <=> Indole. Indoleglycerol phosphate <=> Indole + D-Glyceraldehyde 3-phosphate (R02340, EC 4.2.1.20). Catalysed by tryptophan synthase alpha chain: trpA; tryptophan synthase beta chain: trpB.
  L-Methionine <=> S-Adenosyl-L-methionine. Orthophosphate + Diphosphate + S-Adenosyl-L-methionine <=> ATP + L-Methionine + H2O (R00177, EC 2.5.1.6). Catalysed by S-adenosylmethionine synthetase: metK (GLE_1041).
  L-4-Hydroxyphenylglycine + L-Arginine + L-Serine <=> Nocardicin G. 5 ATP + 3 L-4-Hydroxyphenylglycine + L-Arginine + L-Serine + H2O <=> 5 AMP + 5 Diphosphate + Nocardicin G + L-4-Hydroxyphenylglycyl-L-arginine (R10880). Catalysed by MbtH protein: GLE_3677.
  Starch <=> Maltodextrin. Starch + n H2O <=> (n+1) Maltodextrin (R11261, EC 3.2.1.68). Catalysed by isoamylase: iam (GLE_2370).
  dTDP-3,4-dioxo-2,6-dideoxy-D-glucose <=> dTDP-4-oxo-2,6-dideoxy-D-glucose. dTDP-3,4-dioxo-2,6-dideoxy-D-glucose + NADPH + H+ <=> dTDP-4-oxo-2,6-dideoxy-D-glucose + NADP+ (R05526, EC 1.1.1.384). Catalysed by dTDP-3,4-didehydro-2,6-dideoxy-alpha-D-glucose 3-reductase: GLE_2525.
  L-Arogenate <=> L-Phenylalanine. L-Arogenate <=> L-Phenylalanine + H2O + CO2 (R00691, EC 4.2.1.51). Catalysed by chorismate mutase / prephenate dehydratase: pheA.
  O-Acetyl-L-serine + Hydrogen sulfide <=> L-Cysteine. O-Acetyl-L-serine + Hydrogen sulfide <=> L-Cysteine + Acetate (R00897, EC 2.5.1.47). Catalysed by cysteine synthase: cysK (GLE_0989), cysK (GLE_1229).
  2-Methyl-6-solanyl-1,4-benzoquinol <=> Plastoquinol-9. S-Adenosyl-L-methionine + 2-Methyl-6-solanyl-1,4-benzoquinol <=> S-Adenosyl-L-homocysteine + Plastoquinol-9 (R10709, EC 2.1.1.295). Catalysed by MPBQ/MSBQ methyltransferase: GLE_2516.
  L-Glutamate + L-Cysteine => gamma-L-Glutamyl-L-cysteine. ATP + L-Glutamate + L-Cysteine <=> ADP + Orthophosphate + gamma-L-Glutamyl-L-cysteine (R00894, EC 6.3.2.2). Catalysed by glutamate---cysteine ligase: GLE_0347.
  trans,trans-Farnesyl diphosphate <=> di-trans,poly-cis-Undecaprenyl diphosphate. trans,trans-Farnesyl diphosphate + 8 Isopentenyl diphosphate <=> di-trans,poly-cis-Undecaprenyl diphosphate + 8 Diphosphate (R06447, EC 2.5.1.31). Catalysed by undecaprenyl diphosphate synthase: uppS (GLE_3375).
  trans,trans-Farnesyl diphosphate <=> all-trans-Octaprenyl diphosphate. trans,trans-Farnesyl diphosphate + 5 Isopentenyl diphosphate <=> all-trans-Octaprenyl diphosphate + 5 Diphosphate (R09248, EC 2.5.1.90). Catalysed by octaprenyl-diphosphate synthase: GLE_3728.
  Acyl-carrier protein + Malonyl-CoA <=> Malonyl-[acyl-carrier protein]. Malonyl-CoA + Acyl-carrier protein <=> CoA + Malonyl-[acyl-carrier protein] (R01626, EC 2.3.1.39). Catalysed by [acyl-carrier-protein] S-malonyltransferase: GLE_1691.
  Acetyl-CoA <=> Malonyl-CoA. ATP + Acetyl-CoA + HCO3- <=> ADP + Orthophosphate + Malonyl-CoA (R00742, EC 6.4.1.2). Catalysed by acetyl-CoA carboxylase, biotin carboxylase subunit: accC (GLE_0767); acetyl-CoA carboxylase carboxyl transferase subunit alpha: accA (GLE_3390); acetyl-CoA carboxylase carboxyl transferase subunit beta: accD (GLE_2149); acetyl-CoA carboxylase biotin carboxyl carrier protein: accB (GLE_0768).
  Acetate <=> Acetyl-CoA. ATP + Acetate + CoA <=> AMP + Diphosphate + Acetyl-CoA (R00235, EC 6.2.1.1). Catalysed by acetyl-CoA synthetase: acsA (GLE_0157).
  Propanoyl-CoA + Acetyl-CoA <=> 2-Methylacetoacetyl-CoA. Propanoyl-CoA + Acetyl-CoA <=> CoA + 2-Methylacetoacetyl-CoA (R00927, EC 2.3.1.16). Catalysed by acetyl-CoA acyltransferase: GLE_2914.
  cis-beta-D-Glucosyl-2-hydroxycinnamate <=> cis-2-Hydroxycinnamate. cis-beta-D-Glucosyl-2-hydroxycinnamate + H2O <=> cis-2-Hydroxycinnamate + D-Glucose (R04998, EC 3.2.1.21). Catalysed by beta-glucosidase: GLE_2523, GLE_5129.
  Malonyl-CoA <=> Dodecanoyl-[acyl-carrier protein]. Malonyl-CoA + Acetyl-CoA <=> Dodecanoyl-[acyl-carrier protein] (R11671). Catalysed by 3-oxoacyl-[acyl-carrier protein] reductase: fabG (GLE_1692), GLE_2191, GLE_2660, GLE_4521, GLE_4971, GLE_5051; [acyl-carrier-protein] S-malonyltransferase: GLE_1691.
  L-Aspartate <=> Oxaloacetate. L-Aspartate + 2-Oxoglutarate <=> Oxaloacetate + L-Glutamate (R00355, EC 2.6.1.1). Catalysed by aspartate aminotransferase: GLE_3747.
  2,3-Bis-(O-geranylgeranyl)-sn-glycerol 1-phosphate <=> 2,3-Bis-(O-phytanyl)-sn-glycerol 1-phosphate. 2,3-Bis-(O-phytanyl)-sn-glycerol 1-phosphate + 8 NAD+ <=> 2,3-Bis-(O-geranylgeranyl)-sn-glycerol 1-phosphate + 8 NADH + 8 H+ (R10325, EC 1.3.1.101). Catalysed by digeranylgeranylglycerophospholipid reductase: GLE_2795.
  2,3-Bis-(O-geranylgeranyl)-sn-glycerol 1-phosphate <=> 2,3-Bis-(O-phytanyl)-sn-glycerol 1-phosphate. 2,3-Bis-(O-phytanyl)-sn-glycerol 1-phosphate + 8 NADP+ <=> 2,3-Bis-(O-geranylgeranyl)-sn-glycerol 1-phosphate + 8 NADPH + 8 H+ (R10326, EC 1.3.1.101). Catalysed by digeranylgeranylglycerophospholipid reductase: GLE_2795.
  2,3-Bis-(O-geranylgeranyl)-sn-glycerol 1-phosphate <=> 2,3-Bis-(O-phytanyl)-sn-glycerol 1-phosphate. 2,3-Bis-(O-phytanyl)-sn-glycerol 1-phosphate + Acceptor <=> 2,3-Bis-(O-geranylgeranyl)-sn-glycerol 1-phosphate + Reduced acceptor (R10331, EC 1.3.7.11). Catalysed by digeranylgeranylglycerophospholipid reductase: GLE_2795.
  Pyruvate <=> Phosphoenolpyruvate. ATP + Pyruvate + H2O <=> AMP + Phosphoenolpyruvate + Orthophosphate (R00199, EC 2.7.9.2). Catalysed by pyruvate, water dikinase: ppsA (GLE_2877).
  Pyruvate <=> Phosphoenolpyruvate. ATP + Pyruvate <=> ADP + Phosphoenolpyruvate (R00200, EC 2.7.1.40). Catalysed by pyruvate kinase: pyk (GLE_0983).
  Pyruvate <=> Acetyl-CoA. Pyruvate + CoA + NAD+ <=> Acetyl-CoA + CO2 + NADH + H+ (R00209, EC 1.2.1.104). Catalysed by pyruvate dehydrogenase E1 component: aceE (GLE_4769); dihydrolipoyl dehydrogenase: GLE_0677, GLE_2725; pyruvate dehydrogenase E2 component (dihydrolipoyllysine-residue acetyltransferase): aceF (GLE_0675).
  Oxaloacetate <=> Phosphoenolpyruvate. GTP + Oxaloacetate <=> GDP + Phosphoenolpyruvate + CO2 (R00431, EC 4.1.1.32). Catalysed by phosphoenolpyruvate carboxykinase (GTP): pckA (GLE_1099).
  Oxaloacetate <=> Phosphoenolpyruvate. ITP + Oxaloacetate <=> IDP + Phosphoenolpyruvate + CO2 (R00726, EC 4.1.1.32). Catalysed by phosphoenolpyruvate carboxykinase (GTP): pckA.
  Sinapyl alcohol <=> Syringyl lignin (R03919, EC 1.11.1.21). Catalysed by catalase-peroxidase: GLE_3243, GLE_4048.
  L-Tyrosine <=> 3-(4-Hydroxyphenyl)pyruvate. L-Tyrosine + 2-Oxoglutarate <=> 3-(4-Hydroxyphenyl)pyruvate + L-Glutamate (R00734, EC 2.6.1.1, 2.6.1.9). Catalysed by aspartate aminotransferase: GLE_3747; histidinol-phosphate aminotransferase: GLE_1899, GLE_2982.
  Coniferyl alcohol <=> Guaiacyl lignin (R02596, EC 1.11.1.21). Catalysed by catalase-peroxidase: GLE_3243, GLE_4048.
  4-Coumaryl alcohol <=> p-Hydroxyphenyl lignin (R04007, EC 1.11.1.21). Catalysed by catalase-peroxidase: GLE_3243, GLE_4048.
  Dimethylallyl diphosphate <=> tRNA containing 6-isopentenyladenosine. Dimethylallyl diphosphate + tRNA adenine <=> Diphosphate + tRNA containing 6-isopentenyladenosine (R01122, EC 2.5.1.75). Catalysed by tRNA dimethylallyltransferase: miaA (GLE_1509).
  Dimethylallyl diphosphate <=> 1-Hydroxy-2-methyl-2-butenyl 4-diphosphate. Dimethylallyl diphosphate + 2 Oxidized ferredoxin + H2O <=> 1-Hydroxy-2-methyl-2-butenyl 4-diphosphate + 2 Reduced ferredoxin + 2 H+ (R08210, EC 1.17.7.4). Catalysed by 4-hydroxy-3-methylbut-2-en-1-yl diphosphate reductase: ispH.
  Menaquinone <=> Menaquinol. Menaquinone + H+ + NADH <=> Menaquinol + NAD+ (R02964, EC 1.6.5.2). Catalysed by NAD(P)H dehydrogenase (quinone): GLE_1517, GLE_2734; NAD(P)H dehydrogenase (quinone): wrbA (GLE_1091), wrbA (GLE_3831).
  Isochorismate <=> (2S,3S)-2,3-Dihydro-2,3-dihydroxybenzoate. Isochorismate + H2O <=> (2S,3S)-2,3-Dihydro-2,3-dihydroxybenzoate + Pyruvate (R03037, EC 3.3.2.1). Catalysed by bifunctional isochorismate lyase / aryl carrier protein: GLE_2622.
  (2S,3S)-2,3-Dihydro-2,3-dihydroxybenzoate <=> 2,3-Dihydroxybenzoate. (2S,3S)-2,3-Dihydro-2,3-dihydroxybenzoate + NAD+ <=> 2,3-Dihydroxybenzoate + NADH + H+ (R01505, EC 1.3.1.28). Catalysed by 2,3-dihydro-2,3-dihydroxybenzoate dehydrogenase: entA (GLE_2619).
  2,3-Dihydroxybenzoate <=> Enterochelin. 6 ATP + 3 2,3-Dihydroxybenzoate + 3 L-Serine <=> Enterochelin + 6 AMP + 6 Diphosphate (R07644, EC 6.3.2.14). Catalysed by bifunctional isochorismate lyase / aryl carrier protein: GLE_2622; enterobactin synthetase component D / holo-[acyl-carrier protein] synthase: GLE_5440; 2,3-dihydroxybenzoate---[aryl-carrier protein] ligase: dhbE (GLE_2623); L-serine---[L-seryl-carrier protein] ligase: GLE_4894.
  Phylloquinol <=> Phylloquinone. Phylloquinone + NADH + H+ <=> Phylloquinol + NAD+ (R03816, EC 1.6.5.2). Catalysed by NAD(P)H dehydrogenase (quinone): GLE_1517, GLE_2734; NAD(P)H dehydrogenase (quinone): wrbA.
  L-Valine <=> 3-Methyl-2-oxobutanoic acid. L-Valine + Pyruvate <=> 3-Methyl-2-oxobutanoic acid + L-Alanine (R01215, EC 2.6.1.66). Catalysed by alanine-synthesizing transaminase: GLE_4788.
  L-Valine <=> 3-Methyl-2-oxobutanoic acid. L-Valine + H2O + NAD+ <=> 3-Methyl-2-oxobutanoic acid + Ammonia + NADH + H+ (R01434, EC 1.4.1.9). Catalysed by leucine dehydrogenase: GLE_1976.
  L-Isoleucine <=> (S)-3-Methyl-2-oxopentanoic acid. L-Isoleucine + NAD+ + H2O <=> (S)-3-Methyl-2-oxopentanoic acid + Ammonia + NADH + H+ (R02196, EC 1.4.1.9). Catalysed by leucine dehydrogenase: GLE_1976.
  2-Oxoglutarate <=> Succinyl-CoA. 2-Oxoglutarate + CoA + NAD+ <=> Succinyl-CoA + CO2 + NADH + H+ (R08549, EC 1.2.1.105). Catalysed by 2-oxoglutarate dehydrogenase E1 component: sucA (GLE_2723); dihydrolipoyl dehydrogenase: GLE_0677, GLE_2725; 2-oxoglutarate dehydrogenase E2 component (dihydrolipoamide succinyltransferase): sucB (GLE_2724).
  L-Glutamate <=> 2-Oxoglutarate. 2 L-Glutamate + NADP+ <=> L-Glutamine + 2-Oxoglutarate + NADPH + H+ (R00114, EC 1.4.1.13). Catalysed by glutamate synthase (NADPH) large chain: GLE_0072; glutamate synthase (NADPH) small chain: GLE_0070.
  L-Glutamate <=> L-Glutamyl 5-phosphate. ATP + L-Glutamate <=> ADP + L-Glutamyl 5-phosphate (R00239, EC 2.7.2.11). Catalysed by glutamate 5-kinase: proB (GLE_1844).
  L-Glutamate <=> N-Acetyl-L-glutamate. Acetyl-CoA + L-Glutamate <=> CoA + N-Acetyl-L-glutamate (R00259, EC 2.3.1.1). Catalysed by amino-acid N-acetyltransferase: GLE_4011; bifunctional N-acetylglutamate synthase/kinase: argB (GLE_1839).
  N-Acetyl-L-glutamate <=> N-Acetyl-L-glutamate 5-phosphate. ATP + N-Acetyl-L-glutamate <=> ADP + N-Acetyl-L-glutamate 5-phosphate (R02649, EC 2.7.2.8). Catalysed by bifunctional N-acetylglutamate synthase/kinase: argB.
  L-Glutamate + L-Aspartate 4-semialdehyde <=> 2-Oxoglutarate + L-2,4-Diaminobutanoate (R06977, EC 2.6.1.76). Catalysed by diaminobutyrate-2-oxoglutarate transaminase: ectB (GLE_2107).
  Uroporphyrinogen I <=> Coproporphyrinogen I. Uroporphyrinogen I <=> Coproporphyrinogen I + 4 CO2 (R04972, EC 4.1.1.37). Catalysed by uroporphyrinogen decarboxylase: hemE.
  Heme <=> Heme O. Heme + H2O + trans,trans-Farnesyl diphosphate <=> Heme O + Diphosphate (R07411, EC 2.5.1.141). Catalysed by heme o synthase: cyoE (GLE_0295).
  Heme O <=> Heme A. Heme O + H2O + 2 Acceptor <=> Heme A + 2 Reduced acceptor (R07412, EC 1.17.99.9). Catalysed by heme a synthase: GLE_0294.
  Heme <=> Biliverdin-IX-delta. Heme + 3 Reduced acceptor + 3 Oxygen <=> Biliverdin-IX-delta + CO + Fe2+ + 3 Acceptor + 3 H2O (R11816, EC 1.14.99.58). Catalysed by heme oxygenase (biliverdin-IX-beta and delta-forming): GLE_2425, GLE_2544.
  3-Phospho-D-glycerate <=> 3-Phospho-D-glyceroyl phosphate. ATP + 3-Phospho-D-glycerate <=> ADP + 3-Phospho-D-glyceroyl phosphate (R01512, EC 2.7.2.3). Catalysed by phosphoglycerate kinase: pgk (GLE_0977).
  3-Phospho-D-glycerate <=> 3-Phosphonooxypyruvate. 3-Phospho-D-glycerate + NAD+ <=> 3-Phosphonooxypyruvate + NADH + H+ (R01513, EC 1.1.1.95). Catalysed by D-3-phosphoglycerate dehydrogenase / 2-oxoglutarate reductase: serA (GLE_1332).
  L-Serine <=> Pyruvate. L-Serine <=> Pyruvate + Ammonia (R00220, EC 4.3.1.17, 4.3.1.19). Catalysed by L-serine dehydratase: sdaA (GLE_1135); threonine dehydratase: GLE_0820.
  O-Phospho-L-serine <=> 3-Phosphonooxypyruvate. O-Phospho-L-serine + 2-Oxoglutarate <=> 3-Phosphonooxypyruvate + L-Glutamate (R04173, EC 2.6.1.52). Catalysed by phosphoserine aminotransferase: serC (GLE_2984).
  L-Serine <=> L-Cysteine. L-Serine + Hydrogen sulfide <=> L-Cysteine + H2O (R00891, EC 4.2.1.22). Catalysed by cystathionine beta-synthase: GLE_4250.
  L-Serine <=> L-Cystathionine. L-Serine + L-Homocysteine <=> L-Cystathionine + H2O (R01290, EC 4.2.1.22). Catalysed by cystathionine beta-synthase: GLE_4250.
  L-Cystathionine <=> L-Cysteine. L-Cystathionine + H2O <=> L-Cysteine + Ammonia + 2-Oxobutanoate (R01001, EC 4.4.1.1). Catalysed by cystathionine gamma-lyase: mdeA (GLE_4248).
  L-Cystathionine <=> L-Homocysteine. L-Cystathionine + H2O <=> L-Homocysteine + Ammonia + Pyruvate (R01286, EC 4.4.1.13). Catalysed by cysteine-S-conjugate beta-lyase: metC (GLE_0628).
  L-Homocysteine <=> L-Methionine. 5-Methyltetrahydrofolate + L-Homocysteine <=> Tetrahydrofolate + L-Methionine (R00946, EC 2.1.1.13). Catalysed by 5-methyltetrahydrofolate--homocysteine methyltransferase: metH (GLE_2694), metH (GLE_2695).
  2-(2'-Methylthio)ethylmalic acid <=> 3-(2'-Methylthio)ethylmalic acid (R08620, EC 4.2.1.170). Catalysed by 3-isopropylmalate/(R)-2-methylmalate dehydratase large subunit: leuC.
  2-Oxo-5-methylthiopentanoic acid <=> Homomethionine. 2-Oxo-5-methylthiopentanoic acid + L-Amino acid <=> Homomethionine + 2-Oxo acid (R08622, EC 2.6.1.-). Catalysed by branched-chain amino acid aminotransferase: ilvE.
  L-Homocysteine <=> L-Methionine. 5-Methyltetrahydropteroyltri-L-glutamate + L-Homocysteine <=> Tetrahydropteroyltri-L-glutamate + L-Methionine (R04405, EC 2.1.1.14). Catalysed by 5-methyltetrahydropteroyltriglutamate--homocysteine methyltransferase: metE (GLE_0965).
  2-Phospho-D-glycerate <=> Phosphoenolpyruvate. 2-Phospho-D-glycerate <=> Phosphoenolpyruvate + H2O (R00658, EC 4.2.1.11). Catalysed by enolase 1/2/3: eno (GLE_1488).
  2-Phospho-D-glycerate <=> 3-Phospho-D-glycerate (R01518, EC 5.4.2.12). Catalysed by 2,3-bisphosphoglycerate-independent phosphoglycerate mutase: gpmI (GLE_0272).
  Ammonia <=> L-Glutamine. L-Glutamine + H2O <=> L-Glutamate + Ammonia (R00256, EC 6.3.5.5). Catalysed by carbamoyl-phosphate synthase large subunit: carB; carbamoyl-phosphate synthase small subunit: carA.
  L-Proline <=> (S)-1-Pyrroline-5-carboxylate. L-Proline + NAD+ <=> (S)-1-Pyrroline-5-carboxylate + NADH + H+ (R01248, EC 1.5.1.2). Catalysed by pyrroline-5-carboxylate reductase: proC (GLE_1160).
  L-Proline <=> (S)-1-Pyrroline-5-carboxylate. L-Proline + NADP+ <=> (S)-1-Pyrroline-5-carboxylate + NADPH + H+ (R01251, EC 1.5.1.2). Catalysed by pyrroline-5-carboxylate reductase: proC.
  L-Proline <=> (S)-1-Pyrroline-5-carboxylate. L-Proline + Quinone <=> (S)-1-Pyrroline-5-carboxylate + Hydroquinone (R01253, EC 1.5.5.2). Catalysed by RHH-type transcriptional regulator, proline utilization regulon repressor / proline dehydrogenase / delta 1-pyrroline-5-carboxylate dehydrogenase: putA (GLE_0285).
  ATP + Glycerol <=> ADP + sn-Glycerol 3-phosphate (R00847, EC 2.7.1.30). Catalysed by glycerol kinase: glpK (GLE_0812).
  Links Triacylglycerol and 1,2-Diacyl-sn-glycerol. Triacylglycerol + H2O <=> 1,2-Diacyl-sn-glycerol + Fatty acid (R02250, EC 3.1.1.3). Catalysed by triacylglycerol lipase: GLE_1157, GLE_2027.
  CDP-diacylglycerol <=> Phosphatidylserine. CDP-diacylglycerol + L-Serine <=> CMP + Phosphatidylserine (R01800, EC 2.7.8.8). Catalysed by CDP-diacylglycerol---serine O-phosphatidyltransferase: pssA (GLE_2860), pssA (GLE_4200).
  Phosphatidylserine <=> Phosphatidylethanolamine. Phosphatidylserine <=> Phosphatidylethanolamine + CO2 (R02055, EC 4.1.1.65). Catalysed by phosphatidylserine decarboxylase: psd (GLE_2137).
  Phosphatidate <=> CDP-diacylglycerol. CTP + Phosphatidate <=> Diphosphate + CDP-diacylglycerol (R01799, EC 2.7.7.41). Catalysed by phosphatidate cytidylyltransferase: GLE_0758, GLE_3376.
  Phosphatidylcholine <=> 1,2-Diacyl-sn-glycerol. Phosphatidylcholine + H2O <=> 1,2-Diacyl-sn-glycerol + Choline phosphate (R01312, EC 3.1.4.3). Catalysed by phospholipase C: plcN (GLE_1552), plcN (GLE_1923).
  1,2-Diacyl-sn-glycerol <=> Phosphatidate. ATP + 1,2-Diacyl-sn-glycerol <=> ADP + Phosphatidate (R02240, EC 2.7.1.107). Catalysed by diacylglycerol kinase (ATP): GLE_3928.
  Links Triacylglycerol and 1,2-Diacyl-sn-glycerol. Triacylglycerol + CoA <=> 1,2-Diacyl-sn-glycerol + Acyl-CoA (R02251, EC 2.3.1.20). Catalysed by wax synthase / diacylglycerol O-acyltransferase: GLE_2635.
  Phosphatidylcholine <=> (9Z,12Z,15Z)-Octadecatrienoic acid. Phosphatidylcholine + H2O <=> 1-Acyl-sn-glycero-3-phosphocholine + (9Z,12Z,15Z)-Octadecatrienoic acid (R07859, EC 3.1.1.4). Catalysed by phospholipase A1/A2: pldA (GLE_3065).
  Phosphatidylcholine <=> (9Z,12Z,15Z)-Octadecatrienoic acid. Phosphatidylcholine + H2O <=> 2-Acyl-sn-glycero-3-phosphocholine + (9Z,12Z,15Z)-Octadecatrienoic acid (R07860, EC 3.1.1.32). Catalysed by phospholipase A1/A2: pldA.
  Phosphatidylethanolamine <=> 1,2-Diacyl-sn-glycerol. Phosphatidylethanolamine + H2O <=> 1,2-Diacyl-sn-glycerol + Ethanolamine phosphate (R02052, EC 3.1.4.3). Catalysed by phospholipase C: plcN.
  Phosphatidylethanolamine <=> Phosphatidyl-N-methylethanolamine. S-Adenosyl-L-methionine + Phosphatidylethanolamine <=> S-Adenosyl-L-homocysteine + Phosphatidyl-N-methylethanolamine (R02056, EC 2.1.1.17). Catalysed by phosphatidylethanolamine/phosphatidyl-N-methylethanolamine N-methyltransferase: GLE_1606, GLE_4324.
  Phosphatidyl-N-methylethanolamine <=> Phosphatidyl-N-dimethylethanolamine. S-Adenosyl-L-methionine + Phosphatidyl-N-methylethanolamine <=> S-Adenosyl-L-homocysteine + Phosphatidyl-N-dimethylethanolamine (R03424, EC 2.1.1.71). Catalysed by phosphatidylethanolamine/phosphatidyl-N-methylethanolamine N-methyltransferase: GLE_1606, GLE_4324.
  Phosphatidyl-N-dimethylethanolamine <=> Phosphatidylcholine. S-Adenosyl-L-methionine + Phosphatidyl-N-dimethylethanolamine <=> S-Adenosyl-L-homocysteine + Phosphatidylcholine (R01320, EC 2.1.1.71). Catalysed by phosphatidylethanolamine/phosphatidyl-N-methylethanolamine N-methyltransferase: GLE_1606, GLE_4324.
  ADP <=> ATP. ATP + NDP <=> ADP + Nucleoside triphosphate (R00331, EC 2.7.4.6). Catalysed by nucleoside-diphosphate kinase: ndk (GLE_2911).

The pathway described above: Biosynthesis of secondary metabolites - Lysobacter enzymogenes C3
KEGG pathway lez01110
